One subsystem of 29361.0 (lanl/friendlyNets), a genome-scale metabolic model of Faecalimonas nexilis: 11 reactions and 7 genes.
The model file names no subsystems; reactions are grouped by the subsystem or pathway that their identifiers have in BiGG, VMH, KEGG or MetaCyc, so a group may be only a fragment of its pathway.

- 2-Oxoglutarate + L-Tyrosine <=> L-Glutamate + p-hydroxyphenylpyruvate in the cytosol. L-Tyrosine:2-oxoglutarate aminotransferase (EC 2.6.1.1, 2.6.1.5, 2.6.1.57), encoded by MCC3678557.1 or MCC3678558.1 or MCC3678558.1 or MCC3675649.1 or MCC3677745.1 or MCC3675775.1 or MCC3678558.1 or MCC3675635.1 or MCC3675069.1.
- Chorismate => 4-Hydroxybenzoate + Pyruvate in the cytosol. chorismate pyruvate-lyase (4-hydroxybenzoate-forming) (EC 4.1.3.40), no gene assigned.
- 4-Hydroxybenzoate + Farnesylfarnesylgeraniol => 3-Octaprenyl-4-hydroxybenzoate + PPi + H+ in the cytosol. all-trans-octaprenyl-diphosphate:4-hydroxybenzoate 3-octaprenyltransferase (EC 2.5.1.-, 2.5.1.39), no gene assigned.
- Chorismate => Isochorismate in the cytosol. Chorismate hydroxymutase (EC 5.4.4.2, 5.4.99.6), no gene assigned.
- 2-Oxoglutarate + H+ + Isochorismate => CO2 + 2-Succinyl-5-enolpyruvyl-6-hydroxy-3-cyclohexene-1-carboxylate in the cytosol. 2-succinyl-5-enolpyruvyl-6-hydroxy-3-cyclohexene-1-carboxylate synthase (EC 2.2.1.9), no gene assigned.
- 2-Succinyl-5-enolpyruvyl-6-hydroxy-3-cyclohexene-1-carboxylate => SHCHC + Pyruvate in the cytosol. 2-succinyl-6-hydroxy-2,4-cyclohexadiene-1-carboxylate synthase (EC 4.2.99.20), no gene assigned.
- SHCHC => H2O + Succinylbenzoate in the cytosol. (1R,6R)-6-hydroxy-2-succinylcyclohexa-2,4-diene-1-carboxylate hydrolyase (2-succinylbenzoate-forming) (EC 4.2.1.113), no gene assigned.
- Succinylbenzoate + ATP + CoA => PPi + AMP + H+ + Succinylbenzoyl-CoA in the cytosol. O-Succinylbenzoate:CoA ligase (AMP-forming) (EC 6.2.1.26), no gene assigned.
- 2-Octaprenyl-6-methoxyphenol + NADPH + O2 => H2O + NADP + H+ + 2-Octaprenyl-6-methoxy-1,4-benzoquinone in the cytosol. rxn03396 (EC 1.14.13.-), no gene assigned.
- 2-Octaprenyl-6-methoxy-1,4-benzoquinone + S-Adenosyl-L-methionine => 2-Octaprenyl-3-methyl-6-methoxy-1,4-benzoquinone + S-Adenosyl-homocysteine + H+ in the cytosol. rxn03397_c0 (EC 2.1.1.201), no gene assigned.
- NADPH + O2 + H+ + 2-Octaprenyl-3-methyl-6-methoxy-1,4-benzoquinone => 2-Octaprenyl-3-methyl-5-hydroxy-6-methoxy-1,4-benzoquinone + H2O + NADP in the cytosol. 2-Octaprenyl-3-methyl-6-methoxy-1,4-benzoquinone ,NADPH2:oxygen oxidoreductase (EC 1.14.13.-), no gene assigned.

Genes: MCC3678557.1, MCC3678558.1, MCC3675649.1, MCC3677745.1, MCC3675775.1, MCC3675635.1, MCC3675069.1

Subsystem: Ubiquinone and other terpenoid-quinone biosynthesis